phenylethanol biosynthesis in Stanieria cyanosphaera
Subsystem of Stanieria-Cyanosphaera (paromita98/RECONSTRUCTION-OF-GENOME-SCALE-METABOLIC-MODEL), a genome-scale metabolic model of Stanieria cyanosphaera. It holds 35 reactions and 3 genes.

reaction | equation | compartment | EC | gene rule | PMID
rxn00543_c0: Ethanol:NAD+ oxidoreductase | NAD + Ethanol ⇌ H+ + NADH + Acetaldehyde | cytosol | 1.1.1.1 | NC_019748_1_3754520_3757081 or NC_019748_1_3991164_3990058 | -
rxn00763_c0: Glycerol:NAD+ oxidoreductase | NAD + Glycerol ⇌ H+ + NADH + D-Glyceraldehyde | cytosol | 1.1.1.1 | NC_019748_1_3754520_3757081 or NC_019748_1_3991164_3990058 or NC_019748_1_95174_94347 | -
rxn01530_c0: Retinol:NAD+ oxidoreductase | NAD + Retinol ⇌ H+ + NADH + Retinal | cytosol | 1.1.1.1 | NC_019748_1_3754520_3757081 or NC_019748_1_3991164_3990058 | -
rxn01564_c0: Tryptamine:oxygen oxidoreductase(deaminating)(flavin-containing) | H2O + O2 + Tryptamine → H2O2 + NH3 + Indoleacetaldehyde | cytosol | 1.4.3.4, 1.4.3.9 | - | -
rxn01710_c0: Propane-1,3-diol:NAD+ 1-oxidoreductase | H+ + NADH + Propanal ⇌ NAD + Optal | cytosol | 1.1.1.1 | NC_019748_1_3754520_3757081 or NC_019748_1_3991164_3990058 | -
rxn01715_c0: Tyramine:oxygen oxidoreductase(deaminating)(flavin-containing) | H2O + O2 + Tyramine → H2O2 + NH3 + 4-Hydroxyphenylacetaldehyde | cytosol | 1.4.3.4, 1.4.3.9 | - | -
rxn02996_c0: 4-Hydroxyphenylethanol:NAD+ oxidoreductase | NAD + Tyrosol ⇌ H+ + NADH + 4-Hydroxyphenylacetaldehyde | cytosol | 1.1.1.1 | NC_019748_1_3754520_3757081 or NC_019748_1_3991164_3990058 | -
rxn01833_c0: Aminoacetone:oxygen oxidoreductase(deaminating)(flavin-containing) | H2O + O2 + Aminoacetone → H2O2 + NH3 + 2-Oxopropanal | cytosol | 1.4.3.4, 1.4.3.9 | - | -
rxn01836_c0: 4-[(1R)-2-Amino-1-hydroxyethyl]-1,2-benzenediol:oxygen oxidoreductase(deaminating)(flavin-containing) | H2O + O2 + Arterenol → H2O2 + NH3 + 3,4-Dihydroxymandelaldehyde | cytosol | 1.4.3.4, 1.4.3.9 | - | -
rxn03333_c0: 3,4-Dihydroxyphenylethyleneglycol:NAD+ oxidoreductase | NAD + 3,4-Dihydroxyphenylethyleneglycol ⇌ H+ + NADH + 3,4-Dihydroxymandelaldehyde | cytosol | 1.1.1.1 | NC_019748_1_3754520_3757081 or NC_019748_1_3991164_3990058 | -
rxn01902_c0: Phenylethylalcohol:NAD+ oxidoreductase | NAD + 2-phenylethanol ⇌ H+ + NADH + alpha-Tolualdehyde | cytosol | 1.1.1.1 | NC_019748_1_3754520_3757081 or NC_019748_1_3991164_3990058 | -
rxn01903_c0: Phenethylamine:oxygen oxidoreductase (deaminating) | H2O + O2 + Phenethylamine → H2O2 + NH3 + alpha-Tolualdehyde | cytosol | 1.4.3.4, 1.4.3.9 | - | -
rxn02081_c0: 5-Hydroxytryptamine:oxygen oxidoreductase(deaminating)(flavin-containing) | H2O + O2 + Serotonin → H2O2 + NH3 + 5-Hydroxyindoleacetaldehyde | cytosol | 1.4.3.4, 1.4.3.9 | - | -
rxn02087_c0: 4-[(1R)-1-Hydroxy-2-(methylamino)ethyl]-1,2-benzenediol:oxygen oxidoreductase(deaminating)(flavin-containing) | H2O + O2 + L-Adrenaline → H2O2 + 3,4-Dihydroxymandelaldehyde + Methanamine | cytosol | 1.4.3.4, 1.4.3.9 | - | -
rxn02826_c0: N-Acetylputrescine:oxygen oxidoreductase(deaminating)(flavin-containing) | H2O + O2 + N-Acetylputrescine → H2O2 + NH3 + N4-Acetylaminobutanal | cytosol | 1.4.3.4, 1.4.3.9 | - | -
rxn02993_c0: 4-(2-Aminoethyl)-1,2-benzenediol:oxygen oxidoreductase(deaminating)(flavin-containing) | H2O + O2 + Dopamine → H2O2 + NH3 + Protocatechuatealdehyde | cytosol | 1.4.3.4, 1.4.3.9 | - | -
rxn03195_c0: N-Methylhistamine:oxygen oxidoreductase (deaminating) (copper-containing) | H2O + O2 + 3-Methylhistamine → H2O2 + NH3 + Methylimidazoleacetaldehyde | cytosol | 1.4.3.4, 1.4.3.9 | - | -
rxn03282_c0: rxn03282 | NAD + 5beta-Cholestane-3alpha,7alpha,26-triol ⇌ H+ + NADH + 3alpha,7alpha-Dihydroxy-5beta-cholestan-26-al | cytosol | 1.1.1.1 | NC_019748_1_3754520_3757081 or NC_019748_1_3991164_3990058 | -
rxn03342_c0: 3-Methoxytyramine:oxygen oxidoreductase (deaminating) (copper-containing) | H2O + O2 + 3-Methoxytyramine → H2O2 + NH3 + 3-Methoxy-4-hydroxyphenylacetaldehyde | cytosol | 1.4.3.4, 1.4.3.9 | - | -
rxn03345_c0: L-Normetanephrine:oxygen oxidoreductase (deaminating) (copper-containing) | H2O + O2 + L-Normetanephrine → H2O2 + NH3 + 3-Methoxy-4-hydroxyphenylglycolaldehyde | cytosol | 1.4.3.4, 1.4.3.9 | - | -
rxn03346_c0: L-Metanephrine:oxygen oxidoreductase (deaminating) (flavin-containing) | H2O + O2 + L-Metanephrine → H2O2 + Methanamine + 3-Methoxy-4-hydroxyphenylglycolaldehyde | cytosol | 1.4.3.4, 1.4.3.9 | - | -
rxn03358_c0: 3-Hydroxykynurenamine:oxygen oxidoreductase(deaminating)(flavin-containing) | O2 + 3-Hydroxykynurenamine → H2O2 + NH3 + Quinoline-4,8-diol | cytosol | 1.4.3.4, 1.4.3.9 | - | -
rxn03359_c0: 5-Hydroxykynurenamine:oxygen oxidoreductase(deaminating)(flavin-containing) | O2 + 5-Hydroxykynurenamine → H2O2 + NH3 + Quinoline-4,6-diol | cytosol | 1.4.3.4, 1.4.3.9 | - | -
rxn03955_c0: 3-Methylbutanol:NAD(P) oxidoreductase | NAD + Isoamyl alcohol ⇌ H+ + NADH + 3-Methylbutanal | cytosol | 1.1.1.1 | NC_019748_1_3754520_3757081 or NC_019748_1_3991164_3990058 | -
rxn04726_c0: 1-hydroxymethylnaphthalene:NAD+ oxidoreductase | NAD + 1-Naphthalenemethanol ⇌ H+ + NADH + 1-Naphthaldehyde | cytosol | 1.1.1.1 | NC_019748_1_3754520_3757081 or NC_019748_1_3991164_3990058 | -
rxn04736_c0: (2-naphthyl)methanol:NAD+ oxidoreductase | NAD + (2-Naphthyl)methanol ⇌ H+ + NADH + 2-Naphthaldehyde | cytosol | 1.1.1.1 | NC_019748_1_3754520_3757081 or NC_019748_1_3991164_3990058 | -
rxn04908_c0: Trichloroethanol:NAD+ oxidoreductase | H+ + NADH + Chloral hydrate → H2O + NAD + Trichloroethanol | cytosol | 1.1.1.1 | NC_019748_1_3754520_3757081 or NC_019748_1_3991164_3990058 | -
rxn11809_c0: alcophosphamide:NAD+ oxidoreductase | H+ + NADH + Aldophosphamide ⇌ NAD + Alcophosphamide | cytosol | 1.1.1.1 | NC_019748_1_3754520_3757081 or NC_019748_1_3991164_3990058 | -
rxn11834_c0: 2-phenyl-1,3-propanediol monocarbamate:NAD+ oxidoreductase | NAD + 2-Phenyl-1,3-propanediol monocarbamate ⇌ H+ + NADH + 3-Carbamoyl-2-phenylpropionaldehyde | cytosol | 1.1.1.1 | NC_019748_1_3754520_3757081 or NC_019748_1_3991164_3990058 | -
rxn11838_c0: 4-hydroxy-5-phenyltetrahydro-1,3-oxazin-2-one:NAD+ oxidoreductase | NAD + 4-Hydroxy-5-phenyltetrahydro-1,3-oxazin-2-one ⇌ H+ + NADH + 5-Phenyl-1,3-oxazinane-2,4-dione | cytosol | 1.1.1.1 | NC_019748_1_3754520_3757081 or NC_019748_1_3991164_3990058 | -
rxn11875_c0: didemethylcitalopram:oxygen oxidoreductase(deaminating)(flavin-containing) | H2O + O2 + Didemethylcitalopram → H2O2 + NH3 + Citalopram aldehyde | cytosol | 1.4.3.4, 1.4.3.9 | - | -
rxn12038_c0: Citalopram:oxygen oxidoreductase(deaminating)(flavin-containing) | H2O + O2 + Citalopram → H2O2 + Citalopram aldehyde + (CH3)2NH | cytosol | 1.4.3.4, 1.4.3.9 | - | -
rxn12039_c0: Demethylcitalopram:oxygen oxidoreductase(deaminating)(flavin-containing) | H2O + O2 + Demethylcitalopram → H2O2 + Methanamine + Citalopram aldehyde | cytosol | 1.4.3.4, 1.4.3.9 | - | -
rxn14054_c0: trans-3-Chloro-2-propene-1-ol:NAD+ oxidoreductase | NAD + trans-3-Chloro-2-propene-1-ol ⇌ H+ + NADH + 3-Chloroallyl aldehyde | cytosol | 1.1.1.1 | NC_019748_1_3754520_3757081 or NC_019748_1_3991164_3990058 | -
rxn14089_c0: cis-3-Chloro-2-propene-1-ol:NAD+ oxidoreductase | NAD + cis-3-Chloro-2-propene-1-ol ⇌ H+ + NADH + cis-3-Chloroallyl aldehyde | cytosol | 1.1.1.1 | NC_019748_1_3754520_3757081 or NC_019748_1_3991164_3990058 | -

Genes: NC_019748_1_3754520_3757081, NC_019748_1_3991164_3990058, NC_019748_1_95174_94347